One subsystem of AGORA2 Eggerthella lenta DSM 2243, a genome-scale metabolic model of Eggerthella lenta DSM 2243, version 2.01: 9 reactions and 8 genes.

- S-Adenosyl-L-homocysteine + H2O <-> Adenosine + L-homocysteine in the cytosol. Adenosylhomocysteinase (EC 3.3.1.1), encoded by g.1738.peg.1602 or g.1738.peg.2907.
- O-Acetyl-L-homoserine + Reduced thioredoxin + thiosulfate(2-) <-> Acetate + H+ + L-homocysteine + Sulfite + Oxidized thioredoxin in the cytosol. O-Acetyl-L-homoserine acetate-lyase (EC 2.5.1.49), encoded by g.1738.peg.94.
- O-Acetyl-L-serine + Reduced thioredoxin + thiosulfate(2-) <-> Acetate + L-cysteine + H+ + Sulfite + Oxidized thioredoxin in the cytosol. cysteine synthase (Thiosulfate) (EC 2.5.1.47), encoded by g.1738.peg.1195.
- L-homocysteine + L-serine -> L-cystathionine + H2O in the cytosol. Cystathionine Beta-Synthase (EC 4.2.1.22), encoded by 479437.5.2357_5.peg.
- Acetyl-CoA + L-homoserine <-> O-Acetyl-L-homoserine + CoA in the cytosol. homoserine O-trans-acetylase (EC 2.3.1.31), encoded by 479437.5.309.peg.
- ATP + H2O + L-methionine -> S-Adenosyl-L-methionine + phosphate + Diphosphate in the cytosol. Methionine Adenosyltransferase (EC 2.5.1.6), encoded by g.1738.peg.1540.
- Acetyl-CoA + L-serine -> O-Acetyl-L-serine + CoA in the cytosol. Serine acetyltransferase (EC 2.3.1.30), encoded by 479437.5.2306_1.peg.
- O-Acetyl-L-serine + Hydrogen sulfide -> Acetate + L-cysteine + H+ in the cytosol. cysteine synthase (EC 2.5.1.47), encoded by 479437.5.2357_5.peg.
- Hydrogen sulfide + O-Succinyl-L-homoserine -> H+ + L-homocysteine + Succinate in the cytosol. O-succinylhomoserine lyase (H2S), irreversible (EC 4.2.99.9), encoded by g.1738.peg.94.

Subsystem: Methionine and cysteine metabolism